One subsystem of 1834207.0 (lanl/friendlyNets), a genome-scale metabolic model of Erysipelotrichaceae bacterium I46: 4 reactions and 3 genes.
The model file names no subsystems; reactions are grouped by the subsystem or pathway that their identifiers have in BiGG, VMH, KEGG or MetaCyc, so a group may be only a fragment of its pathway.

1. L-Isoleucine:2-oxoglutarate aminotransferase, EC 2.6.1.42
   L-Isoleucine + 2-Oxoglutarate <=> 3MOP + L-Glutamate  (cytosol)
   Genes: WP_065531077.1

2. L-Valine:2-oxoglutarate aminotransferase, EC 2.6.1.42, 2.6.1.6
   L-Valine + 2-Oxoglutarate <=> L-Glutamate + 3-Methyl-2-oxobutanoate  (cytosol)
   Genes: WP_065531077.1

3. L-Leucine:2-oxoglutarate aminotransferase, EC 2.6.1.42, 2.6.1.6, 2.6.1.67
   2-Oxoglutarate + L-Leucine <=> 4MOP + L-Glutamate  (cytosol)
   Genes: WP_065531077.1

4. acetyl-CoA:propanoyl-CoA 2-C-acetyltransferase, EC 2.3.1.16, 2.3.1.9
   Acetyl-CoA + Propionyl-CoA <=> 2-Methylacetoacetyl-CoA + CoA  (cytosol)
   Genes: WP_065531621.1 or WP_008819296.1

Genes: WP_065531077.1, WP_065531621.1, WP_008819296.1

Subsystem: Valine, leucine and isoleucine degradation